One subsystem of Hyphomicrobium-nitrativorans (paromita98/RECONSTRUCTION-OF-GENOME-SCALE-METABOLIC-MODEL), a genome-scale metabolic model of Hyphomicrobium nitrativorans: 9 reactions and 9 genes.

reaction | equation | compartment | EC | gene rule | PMID
Octanoyl-[acyl-carrier protein]:malonyl-[acyl-carrier-protein] C-acyltransferase (decarboxylating) | H+ + Octanoyl-ACP + Malonyl-acyl-carrierprotein- => CO2 + 3-oxodecanoyl-acp + ACP | cytosol | 2.3.1.179, 2.3.1.41 | NC_022997_1_123013_123939 or NC_022997_1_1534510_1533278 or NC_022997_1_1538141_1536915 or NC_022997_1_200861_199635 or NC_022997_1_2238849_2237194 or NC_022997_1_2355438_2354185 or NC_022997_1_2397655_2396450 or NC_022997_1_3538040_3537075 or NC_022997_1_964286_963027 | -
acetyl-CoA:[acyl-carrier-protein] S-acetyltransferase | Acetyl-CoA + ACP <=> CoA + Acetyl-ACP | cytosol | 2.3.1.180 | NC_022997_1_2238849_2237194 or NC_022997_1_3538040_3537075 | -
Acyl-[acyl-carrier-protein]:malonyl-[acyl-carrier-protein] C-acyltransferase (decarboxylating) | H+ + Malonyl-acyl-carrierprotein- + Acetyl-ACP => CO2 + Acetoacetyl-ACP + ACP | cytosol | 2.3.1.179, 2.3.1.41 | NC_022997_1_123013_123939 or NC_022997_1_1534510_1533278 or NC_022997_1_1538141_1536915 or NC_022997_1_200861_199635 or NC_022997_1_2238849_2237194 or NC_022997_1_2355438_2354185 or NC_022997_1_2397655_2396450 or NC_022997_1_3538040_3537075 or NC_022997_1_964286_963027 | -
Malonyl-CoA:[acyl-carrier-protein] S-malonyltransferase | Malonyl-CoA + ACP => CoA + Malonyl-acyl-carrierprotein- | cytosol | 2.3.1.86 | NC_022997_1_2238849_2237194 | -
Tetradecanoyl-[acyl-carrier protein]:malonyl-[acyl-carrier-protein] C-acyltransferase (decarboxylating) | H+ + Myristoyl-ACP + Malonyl-acyl-carrierprotein- => CO2 + 3-oxohexadecanoyl-acp + ACP | cytosol | 2.3.1.179, 2.3.1.41 | NC_022997_1_123013_123939 or NC_022997_1_1534510_1533278 or NC_022997_1_1538141_1536915 or NC_022997_1_200861_199635 or NC_022997_1_2238849_2237194 or NC_022997_1_2355438_2354185 or NC_022997_1_2397655_2396450 or NC_022997_1_3538040_3537075 or NC_022997_1_964286_963027 | -
dodecanoyl-[acyl-carrier-protein]:malonyl-[acyl-carrier-protein] C-acyltransferase (decarboxylating) | H+ + Dodecanoyl-ACP + Malonyl-acyl-carrierprotein- => CO2 + 3-oxotetradecanoyl-acp + ACP | cytosol | 2.3.1.179, 2.3.1.41 | NC_022997_1_123013_123939 or NC_022997_1_1534510_1533278 or NC_022997_1_1538141_1536915 or NC_022997_1_200861_199635 or NC_022997_1_2238849_2237194 or NC_022997_1_2355438_2354185 or NC_022997_1_2397655_2396450 or NC_022997_1_3538040_3537075 or NC_022997_1_964286_963027 | -
butyryl-[acyl-carrier protein]:malonyl-[acyl-carrier-protein] C-acyltransferase (decarboxylating) | H+ + Butyryl-ACP + Malonyl-acyl-carrierprotein- => CO2 + 3-Oxohexanoyl-[acp] + ACP | cytosol | 2.3.1.179, 2.3.1.41 | NC_022997_1_123013_123939 or NC_022997_1_1534510_1533278 or NC_022997_1_1538141_1536915 or NC_022997_1_200861_199635 or NC_022997_1_2238849_2237194 or NC_022997_1_2355438_2354185 or NC_022997_1_2397655_2396450 or NC_022997_1_3538040_3537075 or NC_022997_1_964286_963027 | -
Decanoyl-[acyl-carrier protein]:malonyl-[acyl-carrier-protein] C-acyltransferase (decarboxylating) | H+ + Decanoyl-ACP + Malonyl-acyl-carrierprotein- => CO2 + 3-oxododecanoyl-acp + ACP | cytosol | 2.3.1.179, 2.3.1.41 | NC_022997_1_123013_123939 or NC_022997_1_1534510_1533278 or NC_022997_1_1538141_1536915 or NC_022997_1_200861_199635 or NC_022997_1_2238849_2237194 or NC_022997_1_2355438_2354185 or NC_022997_1_2397655_2396450 or NC_022997_1_3538040_3537075 or NC_022997_1_964286_963027 | -
hexanoyl-[acyl-carrier protein]:malonyl-[acyl-carrier-protein] C-acyltransferase (decarboxylating) | H+ + Hexanoyl-ACP + Malonyl-acyl-carrierprotein- => CO2 + 3-oxooctanoyl-acp + ACP | cytosol | 2.3.1.179, 2.3.1.41 | NC_022997_1_123013_123939 or NC_022997_1_1534510_1533278 or NC_022997_1_1538141_1536915 or NC_022997_1_200861_199635 or NC_022997_1_2238849_2237194 or NC_022997_1_2355438_2354185 or NC_022997_1_2397655_2396450 or NC_022997_1_3538040_3537075 or NC_022997_1_964286_963027 | -

Subsystem: PWY66-429